output_orthofinder_from_HS (PaulineGHG/aucomana): tRNA charging
Organism: an organism or community that the file does not name
21 reactions and 23 genes.

1. alanyl-tRNA synthetase
   a tRNAAla + ATP + L-alanine -> an L-alanyl-[tRNAAla] + diphosphate + AMP  (cytosol)
   Genes: SF2720

2. arginyl-tRNA synthetase
   a tRNAArg + L-arginine + ATP -> an L-arginyl-[tRNAArg] + diphosphate + AMP  (cytosol)
   Genes: SF1917

3. asparagine tRNA synthetase
   tRNAAsn + ATP + L-asparagine -> an L-asparaginyl-[tRNAAsn] + diphosphate + AMP  (cytosol)
   Genes: SF0927

4. aspartyl-tRNA synthetase
   ATP + tRNAasp + L-aspartate -> an L-aspartyl-[tRNAasp] + diphosphate + AMP  (cytosol)
   Genes: SF1876

5. cysteinyl tRNA synthetase
   a tRNACys + ATP + L-cysteine -> an L-cysteinyl-[tRNACys] + diphosphate + AMP  (cytosol)
   Genes: SF0457

6. glutamyl-tRNA synthetase
   ATP + a tRNAglu + L-glutamate -> an L-glutamyl-[tRNAGlu] + diphosphate + AMP  (cytosol)
   Genes: SF2462

7. glutaminyl-tRNA synthetase
   a tRNAGln + ATP + L-glutamine -> an L-glutaminyl-[tRNAGln] + diphosphate + AMP  (cytosol)
   Genes: SF0613

8. glycyl-tRNA synthetase
   a tRNAGly + glycine + ATP -> a glycyl-[tRNAGly] + diphosphate + AMP  (cytosol)
   Genes: (SF3602) or (SF3603)

9. histidyl-tRNA synthetase
   a tRNAHis + ATP + L-histidine -> an L-histidyl-[tRNAHis] + diphosphate + AMP  (cytosol)
   Genes: SF2560

10. isoleucyl-tRNA synthetase
   a tRNAIle + L-isoleucine + ATP -> an L-isoleucyl-[tRNAIle] + diphosphate + AMP  (cytosol)
   Genes: SF0022

11. leucyl-tRNA synthetase
   a tRNALeu + ATP + L-leucine -> an L-leucyl-[tRNALeu] + diphosphate + AMP  (cytosol)
   Genes: SF0639

12. lysyl-tRNA synthetase
   L-lysine + ATP + a tRNALys -> AMP + an L-lysyl-[tRNALys] + diphosphate  (cytosol)
   Genes: (SF4313) or (SF2876)

13. putative methionyl-tRNA synthetase, beta subunit
   elongator tRNAMet + ATP + L-methionine -> an L-methionyl-[elongator tRNAMet] + diphosphate + AMP  (cytosol)
   Genes: SF2179

14. phenylalanyl-tRNA synthetase
   ATP + a tRNAPhe + L-phenylalanine -> an L-phenylalanyl-[tRNAPhe] + diphosphate + AMP  (cytosol)
   Genes: (SF1517) or (SF1518)

15. prolyl-tRNA synthetase
   a tRNAPro + L-proline + ATP -> an L-prolyl-[tRNAPro] + diphosphate + AMP  (cytosol)
   Genes: SF0185

16. putative methionyl-tRNA synthetase, beta subunit
   initiator tRNAMet + L-methionine + ATP -> an L-methionyl-[initiator tRNAMet] + diphosphate + AMP  (cytosol)
   Genes: SF2179

17. seryl-tRNA synthetase
   a tRNAser + L-serine + ATP -> an L-seryl-[tRNAser] + diphosphate + AMP  (cytosol)
   Genes: SF0852

18. threonyl-tRNA synthetase
   a tRNAThr + L-threonine + ATP -> an L-threonyl-[tRNAThr] + diphosphate + AMP  (cytosol)
   Genes: SF1512

19. tryptophanyl-tRNA synthetase
   a tRNATrp + ATP + L-tryptophan -> AMP + diphosphate + an L-tryptophanyl-[tRNATrp]  (cytosol)
   Genes: SF3402

20. tyrosyl-tRNA synthetase
   a tRNATyr + L-tyrosine + ATP -> an L-tyrosyl-[tRNATyr] + diphosphate + AMP  (cytosol)
   Genes: SF1662

21. valyl-tRNA synthetase
   a tRNAVal + L-valine + ATP -> an L-valyl-[tRNAVal] + diphosphate + AMP  (cytosol)
   Genes: SF4231